One subsystem of Generated from BioCyc Pathway/Genome Database (eriwitt/HelpColForPTools), a genome-scale metabolic model of an organism or community that the file does not name: 3 reactions and 3 genes.

- L-aspartate + oxygen -> H+ + 2-iminosuccinate + hydrogen peroxide in the CCO-CYTOSOL. L-aspartate oxidase (EC 1.4.3.16), encoded by Swol_0105.
- 2-iminosuccinate + glycerone phosphate -> quinolinate + 2 H2O + phosphate in the CCO-CYTOSOL. quinolinate synthase (EC 2.5.1.72), encoded by Swol_0104.
- ammonium + ATP + nicotinate adenine dinucleotide -> H+ + AMP + diphosphate + NAD+ in the CCO-CYTOSOL. Deamino-NAD+:ammonia ligase (AMP-forming) (EC 6.3.1.5), encoded by Swol_1437.

Subsystem: NAD de novo biosynthesis I (from aspartate)